# Cardiolipin Biosynthesis CL(i-13:0/a-25:0/i-15:0/i-16:0) (SMP0056733, PW057651)

Organism: Homo sapiens
Category: Disease

## Description
Cardiolipin (CL) is an important component of the inner mitochondrial membrane where it constitutes about 20% of the total lipid composition. It is essential for the optimal function of numerous enzymes that are involved in mitochondrial energy metabolism. (Wikipedia) Cardiolipin biosynthesis occurs mainly in the mitochondria, but there also exists an alternative synthesis route for CDP-diacylglycerol that takes place in the endoplasmic reticulum. This second route may supplement this pathway. All membrane-localized enzymes are coloured dark green in the image. First, dihydroxyacetone phosphate (or glycerone phosphate) from glycolysis is used by the cytosolic enzyme glycerol-3-phosphate dehydrogenase [NAD(+)] to synthesize sn-glycerol 3-phosphate. Second, the mitochondrial outer membrane enzyme glycerol-3-phosphate acyltransferase esterifies an acyl-group to the sn-1 position of sn-glycerol 3-phosphate to form 1-acyl-sn-glycerol 3-phosphate (lysophosphatidic acid or LPA). Third, the enzyme 1-acyl-sn-glycerol-3-phosphate acyltransferase converts LPA into phosphatidic acid (PA or 1,2-diacyl-sn-glycerol 3-phosphate) by esterifying an acyl-group to the sn-2 position of the glycerol backbone. PA is then transferred to the inner mitochondrial membrane to continue cardiolipin synthesis. Fourth, magnesium-dependent phosphatidate cytidylyltransferase catalyzes the conversion of PA into CDP-diacylglycerol. Fifth, CDP-diacylglycerol--glycerol-3-phosphate 3-phosphatidyltransferase synthesizes phosphatidylglycerophosphate (PGP). Sixth, phosphatidylglycerophosphatase and protein-tyrosine phosphatase dephosphorylates PGP to form phosphatidylglycerol (PG). Last, cardiolipin synthase catalyzes the synthesis of cardiolipin by transferring a phosphatidyl group from a second CDP-diacylglycerol to PG. It requires a divalent metal cation cofactor. Newly synthesized cardiolipins undergo remodeling, a process carried out by the enzyme tafazzin. A mutated tafazzin gene disrupts this post-synthetic remodeling and causes Barth syndrome (BTHS), an X-linked human disease (PMID: 16973164). BTHS patients seem to lack acyl specificity and consequently, many potential cardiolipin species can exist (PMID: 16226238).

## Reactions and transport
1. NADH + Dihydroxyacetone phosphate + Hydrogen Ion => NAD + Glycerol 3-phosphate; catalysed by Glycerol-3-phosphate dehydrogenase [NAD(+)], cytoplasmic (GPD1)
2. Isotridecanoyl-CoA + Glycerol 3-phosphate => Coenzyme A + LPA(i-13:0/0:0); catalysed by Glycerol-3-phosphate acyltransferase 1, mitochondrial (GPAM)
3. LPA(i-13:0/0:0) + Anteisopentacosanoyl-CoA => Coenzyme A + PA(i-13:0/a-25:0); catalysed by 1-acyl-sn-glycerol-3-phosphate acyltransferase epsilon (AGPAT5)
4. Cytidine triphosphate + PA(i-13:0/a-25:0) => CDP-DG(i-13:0/a-25:0) + Pyrophosphate; catalysed by Phosphatidate cytidylyltransferase 2 (CDS2); EC 2.7.7.41
5. CDP-DG(i-13:0/a-25:0) + Glycerol 3-phosphate => Cytidine monophosphate + PGP(i-13:0/a-25:0); catalysed by CDP-diacylglycerol--glycerol-3-phosphate 3-phosphatidyltransferase, mitochondrial (PGS1); EC 2.7.8.5
6. Water + PGP(i-13:0/a-25:0) => PG(i-13:0/a-25:0) + Phosphate; catalysed by Phosphatidylglycerophosphatase and protein-tyrosine phosphatase 1 (PTPMT1)
7. PG(i-13:0/a-25:0) + CDP-DG(i-15:0/i-16:0) => Cytidine monophosphate + CL(i-13:0/a-25:0/i-15:0/i-16:0); catalysed by Cardiolipin synthase (CRLS1)

## Linked pathways
Glycolysis via Dihydroxyacetone phosphate

## Proteins
Phosphatidate cytidylyltransferase 2 (CDS2, O95674); Cardiolipin synthase (CRLS1, Q9UJA2); CDP-diacylglycerol--glycerol-3-phosphate 3-phosphatidyltransferase, mitochondrial (PGS1, Q32NB8); Glycerol-3-phosphate acyltransferase 1, mitochondrial (GPAM, Q9HCL2); Glycerol-3-phosphate dehydrogenase [NAD(+)], cytoplasmic (GPD1, P21695); Phosphatidylglycerophosphatase and protein-tyrosine phosphatase 1 (PTPMT1, Q8WUK0); 1-acyl-sn-glycerol-3-phosphate acyltransferase epsilon (AGPAT5, Q9NUQ2)

## Metabolites
Anteisopentacosanoyl-CoA; CDP-DG(i-13:0/a-25:0); CDP-DG(i-15:0/i-16:0); CL(i-13:0/a-25:0/i-15:0/i-16:0); Coenzyme A; Cytidine monophosphate; Cytidine triphosphate; Dihydroxyacetone phosphate; Glycerol 3-phosphate; Hydrogen Ion; Isotridecanoyl-CoA; LPA(i-13:0/0:0); NAD; NADH; PA(i-13:0/a-25:0); PG(i-13:0/a-25:0); PGP(i-13:0/a-25:0); Phosphate; Pyrophosphate; Water

## References
PMID 16678169, PMID 21173190, PMID 22409430, PMID 18238778, PMID 16460752, PMID 24549054, PMID 7772607, PMID 14702039, PMID 17974005